# Cardiolipin Biosynthesis CL(10:0/12:0/a-21:0/i-21:0) (SMP0176751, PW178443)

Organism: Homo sapiens
Category: Metabolic

## Summary
Cardiolipin (CL) is an important component of the inner mitochondrial membrane where it constitutes about 20% of the total lipid composition. It is essential for the optimal function of numerous enzymes that are involved in mitochondrial energy metabolism (Wikipedia). Cardiolipin biosynthesis occurs mainly in the mitochondria, but there also exists an alternative synthesis route for CDP-diacylglycerol that takes place in the endoplasmic reticulum. This second route may supplement this pathway. All membrane-localized enzymes are coloured dark green in the image. First, dihydroxyacetone phosphate (or glycerone phosphate) from glycolysis is used by the cytosolic enzyme glycerol-3-phosphate dehydrogenase [NAD(+)] to synthesize sn-glycerol 3-phosphate. Second, the mitochondrial outer membrane enzyme glycerol-3-phosphate acyltransferase esterifies an acyl-group to the sn-1 position of sn-glycerol 3-phosphate to form 1-acyl-sn-glycerol 3-phosphate (lysophosphatidic acid or LPA). Third, the enzyme 1-acyl-sn-glycerol-3-phosphate acyltransferase converts LPA into phosphatidic acid (PA or 1,2-diacyl-sn-glycerol 3-phosphate) by esterifying an acyl-group to the sn-2 position of the glycerol backbone. PA is then transferred to the inner mitochondrial membrane to continue cardiolipin synthesis. Fourth, magnesium-dependent phosphatidate cytidylyltransferase catalyzes the conversion of PA into CDP-diacylglycerol. Fifth, CDP-diacylglycerol--glycerol-3-phosphate 3-phosphatidyltransferase synthesizes phosphatidylglycerophosphate (PGP). Sixth, phosphatidylglycerophosphatase and protein-tyrosine phosphatase dephosphorylates PGP to form phosphatidylglycerol (PG). Last, cardiolipin synthase catalyzes the synthesis of cardiolipin by transferring a phosphatidyl group from a second CDP-diacylglycerol to PG. It requires a divalent metal cation cofactor.

## Reactions among these elements
1. Dihydroxyacetone phosphate + NADH => Glycerol 3-phosphate + NAD; enzyme: Glycerol-3-phosphate dehydrogenase [NAD(+)], cytoplasmic (GPD1)
2. Decanoyl-CoA + Glycerol 3-phosphate => Coenzyme A + LysoPA(10:0/0:0); enzyme: Glycerol-3-phosphate acyltransferase (GPAM), glycerol-3-phosphate acyltransferase
3. LysoPA(10:0/0:0) + Lauroyl-CoA => Coenzyme A + PA(10:0/12:0); enzyme: 1-Acyl-sn-glycerol-3-phosphate acyltransferase epsilon

## Proteins
Glycerol-3-phosphate dehydrogenase [NAD(+)], cytoplasmic (GPD1, P21695); 1-Acyl-sn-glycerol-3-phosphate acyltransferase epsilon (AGPAT5, Q9NUQ2); Phosphatidate cytidylyltransferase 2 (CDS2, O95674); CDP-diacylglycerol--glycerol-3-phosphate 3-phosphatidyltransferase, mitochondrial (PGS1, Q32NB8); Phosphatidylglycerophosphatase and protein-tyrosine phosphatase 1 (PTPMT1, Q8WUK0); Cardiolipin synthase (CRLS1, Q9UJA2); Glycerol-3-phosphate acyltransferase

## Genes in the diagram
GPAM

## Metabolites
CDP-DG(10:0/12:0); CDP-DG(a-21:0/i-21:0); Coenzyme A; Cytidine monophosphate; Cytidine triphosphate; Decanoyl-CoA; Dihydroxyacetone phosphate; Glycerol 3-phosphate; Hydrogen Ion; Lauroyl-CoA; LysoPA(10:0/0:0); NAD; NADH; PA(10:0/12:0); PG(16:0/16:0); PGP(10:0/12:0); Phosphate; Pyrophosphate; Water

## References
PMID 16678169, PMID 21173190, PMID 22409430, PMID 18238778, PMID 24549054, PMID 7772607, PMID 14702039, PMID 17974005